A KEGG organism pathway
Organism: Effusibacillus dendaii (Prokaryotes > Bacteria > Bacilli > Effusibacillus) (part 3 of 7)
Projected from a reference pathway through KEGG orthologs, so not all of it need apply to this organism.

Reaction sequence 34
4) From the substrate of step 2: Glycine + Tetrahydrofolate <=> Ammonia + 5,10-Methylenetetrahydrofolate. Glycine + Tetrahydrofolate + NAD+ <=> 5,10-Methylenetetrahydrofolate + Ammonia + CO2 + NADH + H+ (R01221, EC 1.4.1.27). Catalysed by glycine cleavage system P protein (glycine dehydrogenase) subunit 1: gcvPA; glycine cleavage system P protein (glycine dehydrogenase) subunit 2: gcvPB; dihydrolipoyl dehydrogenase: pdhD, skT53_04560; glycine cleavage system T protein (aminomethyltransferase): gcvT; glycine cleavage system H protein: gcvH (skT53_03580).

Reaction sequence 35
1) Nitrate <=> Nitrite. Nitrite + Acceptor + H2O <=> Nitrate + Reduced acceptor (R00798, EC 1.7.99.-). Catalysed by nitrate reductase / nitrite oxidoreductase, alpha subunit: skT53_01680, skT53_01690; nitrate reductase / nitrite oxidoreductase, beta subunit: narH (skT53_01700); assimilatory nitrate reductase catalytic subunit: nasC (skT53_01760); nitrate reductase gamma subunit: skT53_01720.
2) Nitrite <=> Ammonia. Ammonia + 2 H2O + 6 Oxidized ferredoxin <=> Nitrite + 6 Reduced ferredoxin + 6 H+ (R00790, EC 1.7.7.1). Catalysed by ferredoxin-nitrite reductase: skT53_34240. Alternatively: Ammonia + 3 NAD+ + 2 H2O <=> Nitrite + 3 NADH + 3 H+ (R00787, EC 1.7.1.4). Catalysed by nitrite reductase [NAD(P)H] small subunit: nasE (skT53_01780); nitrite reductase [NAD(P)H] large subunit: nasD (skT53_01770). Alternatively: Ammonia + 3 NADP+ + 2 H2O <=> Nitrite + 3 NADPH + 3 H+ (R00789, EC 1.7.1.4). Catalysed by nitrite reductase [NAD(P)H] small subunit: nasE; nitrite reductase [NAD(P)H] large subunit: nasD.

Reaction sequence 36
1) 3-Methyl-2-oxobutanoic acid + Acetyl-CoA <=> alpha-Isopropylmalate. alpha-Isopropylmalate + CoA <=> Acetyl-CoA + 3-Methyl-2-oxobutanoic acid + H2O (R01213, EC 2.3.3.13). Catalysed by 2-isopropylmalate synthase: leuA (skT53_30990).
2) alpha-Isopropylmalate => (2R,3S)-3-Isopropylmalate. alpha-Isopropylmalate <=> 2-Isopropylmaleate + H2O (R03968, EC 4.2.1.33). Catalysed by 3-isopropylmalate/(R)-2-methylmalate dehydratase large subunit: leuC_1 (skT53_11360), leuC_2 (skT53_17760); 3-isopropylmalate/(R)-2-methylmalate dehydratase small subunit: skT53_11350, leuD (skT53_17770), skT53_19520. Then: (2R,3S)-3-Isopropylmalate <=> 2-Isopropylmaleate + H2O (R04001, EC 4.2.1.33). Catalysed by 3-isopropylmalate/(R)-2-methylmalate dehydratase large subunit: leuC_1, leuC_2; 3-isopropylmalate/(R)-2-methylmalate dehydratase small subunit: skT53_11350, leuD, skT53_19520.
3) (2R,3S)-3-Isopropylmalate <=> 4-Methyl-2-oxopentanoate. (2R,3S)-3-Isopropylmalate + NAD+ <=> (2S)-2-Isopropyl-3-oxosuccinate + NADH + H+ (R04426, EC 1.1.1.85). Catalysed by 3-isopropylmalate dehydrogenase: leuB (skT53_31000). Then: 4-Methyl-2-oxopentanoate + CO2 <=> (2S)-2-Isopropyl-3-oxosuccinate (R01652). Non-enzymatic.

Reaction sequence 37 (genes listed for only part of it)
1) Acetyl-CoA <=> Malonyl-CoA. ATP + Acetyl-CoA + HCO3- <=> ADP + Orthophosphate + Malonyl-CoA (R00742, EC 6.4.1.2). Catalysed by acetyl-CoA carboxylase, biotin carboxylase subunit: accC (skT53_09060), accC2 (skT53_11290); acetyl-CoA carboxylase carboxyl transferase subunit alpha: accA (skT53_30060); acetyl-CoA carboxylase carboxyl transferase subunit beta: accD (skT53_30050); acetyl-CoA carboxylase biotin carboxyl carrier protein: skT53_09070, accB_1 (skT53_10950), accB_2 (skT53_11280).
2) Malonyl-CoA <=> Malonyl-[acyl-carrier protein]. Malonyl-CoA + Acyl-carrier protein <=> CoA + Malonyl-[acyl-carrier protein] (R01626, EC 2.3.1.39). Catalysed by [acyl-carrier-protein] S-malonyltransferase: fabD (skT53_01360).
3) From the substrate of step 1: Acetyl-CoA <=> Acetyl-[acyl-carrier protein]. Reaction R01624. No gene is listed for this step.
4) Acetyl-[acyl-carrier protein] + Malonyl-[acyl-carrier protein] <=> Acetoacetyl-[acp]. Reaction R04355 (fabF), as in step 1 of reaction sequence 1.
Alternative to steps 3-4: Acetyl-CoA + Malonyl-[acyl-carrier protein] <=> Acetoacetyl-[acp]. Acetyl-CoA + Malonyl-[acyl-carrier protein] <=> Acetoacetyl-[acp] + CoA + CO2 (R10707, EC 2.3.1.180). Catalysed by 3-oxoacyl-[acyl-carrier-protein] synthase III: fabH (skT53_01350).

Reaction sequence 38
1) D-Glucose 1-phosphate <=> dTDP-glucose. dTTP + D-Glucose 1-phosphate <=> Diphosphate + dTDP-glucose (R02328, EC 2.7.7.24). Catalysed by glucose-1-phosphate thymidylyltransferase: skT53_27790, skT53_28070.
2) dTDP-glucose <=> dTDP-4-oxo-6-deoxy-D-glucose. dTDP-glucose <=> dTDP-4-oxo-6-deoxy-D-glucose + H2O (R06513, EC 4.2.1.46). Catalysed by dTDP-glucose 4,6-dehydratase: skT53_27800, skT53_28090.
3) dTDP-4-oxo-6-deoxy-D-glucose <=> dTDP-4-dehydro-beta-L-rhamnose (R06514, EC 5.1.3.13). Catalysed by dTDP-4-dehydrorhamnose 3,5-epimerase: skT53_27830.
4) dTDP-4-dehydro-beta-L-rhamnose <=> dTDP-L-rhamnose. dTDP-L-rhamnose + NADP+ <=> dTDP-4-dehydro-beta-L-rhamnose + NADPH + H+ (R02777, EC 1.1.1.133). Catalysed by dTDP-4-dehydrorhamnose reductase: skT53_27810.

Reaction sequence 39
1) Octanoyl-[acp] <=> [Lipoyl-carrier protein E2]-N6-octanoyl-L-lysine. Octanoyl-[acp] + Lipoyl-carrier protein E2 <=> [Lipoyl-carrier protein E2]-N6-octanoyl-L-lysine + Acyl-carrier protein (R12427, EC 2.3.1.181). Catalysed by lipoyl(octanoyl) transferase: lipB (skT53_08390).
2) [Lipoyl-carrier protein E2]-N6-octanoyl-L-lysine <=> Enzyme N6-(dihydrolipoyl)lysine. [Lipoyl-carrier protein E2]-N6-octanoyl-L-lysine + [Fe-S] cluster scaffold protein carrying a [4Fe-4S]2+ cluster + 2 S-Adenosyl-L-methionine + 2 Reduced [2Fe-2S] ferredoxin + 8 H+ <=> Enzyme N6-(dihydrolipoyl)lysine + [Fe-S] cluster scaffold protein + 2 Hydrogen sulfide + 4 Fe2+ + 2 L-Methionine + 2 5'-Deoxyadenosine + 2 Oxidized [2Fe-2S] ferredoxin (R12423, EC 2.8.1.8). Catalysed by lipoyl synthase: lipA (skT53_08400).
3) From the substrate of step 1: Octanoyl-[acp] <=> [Glycine cleavage system H]-N6-octanoyl-L-lysine. Octanoyl-[acp] + Glycine cleavage system H <=> [Glycine cleavage system H]-N6-octanoyl-L-lysine + Acyl-carrier protein (R12428, EC 2.3.1.181). Catalysed by lipoyl(octanoyl) transferase: lipB; lipoyl(octanoyl) transferase: lipM (skT53_03590).
4) [Glycine cleavage system H]-N6-octanoyl-L-lysine <=> Dihydrolipoylprotein. [Glycine cleavage system H]-N6-octanoyl-L-lysine + [Fe-S] cluster scaffold protein carrying a [4Fe-4S]2+ cluster + 2 S-Adenosyl-L-methionine + 2 Reduced [2Fe-2S] ferredoxin + 8 H+ <=> Dihydrolipoylprotein + [Fe-S] cluster scaffold protein + 2 Hydrogen sulfide + 4 Fe2+ + 2 L-Methionine + 2 5'-Deoxyadenosine + 2 Oxidized [2Fe-2S] ferredoxin (R12424, EC 2.8.1.8). Catalysed by lipoyl synthase: lipA.

Reaction sequence 40
1) L-Ornithine <=> L-Glutamate 5-semialdehyde. L-Ornithine + 2-Oxoglutarate <=> L-Glutamate 5-semialdehyde + L-Glutamate (R00667, EC 2.6.1.13). Catalysed by ornithine--oxo-acid transaminase: skT53_19980.
2) L-Glutamate 5-semialdehyde <=> (S)-1-Pyrroline-5-carboxylate. L-Glutamate 5-semialdehyde <=> (S)-1-Pyrroline-5-carboxylate + H2O (R03314). Non-enzymatic.
3) (S)-1-Pyrroline-5-carboxylate <=> L-Proline. L-Proline + NAD+ <=> (S)-1-Pyrroline-5-carboxylate + NADH + H+ (R01248, EC 1.5.1.2). Catalysed by pyrroline-5-carboxylate reductase: proH (skT53_17340). Alternatively: L-Proline + NADP+ <=> (S)-1-Pyrroline-5-carboxylate + NADPH + H+ (R01251, EC 1.5.1.2). Catalysed by pyrroline-5-carboxylate reductase: proH.
4) L-Proline <=> (S)-1-Pyrroline-5-carboxylate. L-Proline + Quinone <=> (S)-1-Pyrroline-5-carboxylate + Hydroquinone (R01253, EC 1.5.5.2). Catalysed by proline dehydrogenase: skT53_16290.

Reaction sequence 41
1) Dimethylallyl diphosphate + Isopentenyl diphosphate <=> Geranyl diphosphate. Dimethylallyl diphosphate + Isopentenyl diphosphate <=> Diphosphate + Geranyl diphosphate (R01658, EC 2.5.1.1). Catalysed by geranylgeranyl diphosphate synthase, type II: skT53_08960.
2) Geranyl diphosphate + Isopentenyl diphosphate <=> trans,trans-Farnesyl diphosphate. Geranyl diphosphate + Isopentenyl diphosphate <=> Diphosphate + trans,trans-Farnesyl diphosphate (R02003, EC 2.5.1.10). Catalysed by geranylgeranyl diphosphate synthase, type II: skT53_08960.
3) trans,trans-Farnesyl diphosphate + Isopentenyl diphosphate <=> Geranylgeranyl diphosphate. trans,trans-Farnesyl diphosphate + Isopentenyl diphosphate <=> Diphosphate + Geranylgeranyl diphosphate (R02061, EC 2.5.1.29). Catalysed by geranylgeranyl diphosphate synthase, type II: skT53_08960.

Reaction sequence 42
1) L-Glutamate <=> L-Glutamyl 5-phosphate. ATP + L-Glutamate <=> ADP + L-Glutamyl 5-phosphate (R00239, EC 2.7.2.11). Catalysed by glutamate 5-kinase: proB (skT53_17360).
2) L-Glutamyl 5-phosphate <=> L-Glutamate 5-semialdehyde. L-Glutamate 5-semialdehyde + Orthophosphate + NADP+ <=> L-Glutamyl 5-phosphate + NADPH + H+ (R03313, EC 1.2.1.41). Catalysed by glutamate-5-semialdehyde dehydrogenase: proA (skT53_17350).
3) L-Glutamate 5-semialdehyde <=> (S)-1-Pyrroline-5-carboxylate. L-Glutamate 5-semialdehyde <=> (S)-1-Pyrroline-5-carboxylate + H2O (R03314). Non-enzymatic.
4) (S)-1-Pyrroline-5-carboxylate <=> L-Proline. Reaction R01251 (proH), as in step 3 of reaction sequence 40.

Reaction sequence 43
1) alpha-D-Glucose <=> alpha-D-Glucose 6-phosphate. Reaction R01786 (skT53_06640), as in step 1 of reaction sequence 5.
2) alpha-D-Glucose 6-phosphate <=> D-Glucose 1-phosphate. D-Glucose 1-phosphate <=> alpha-D-Glucose 6-phosphate (R00959, EC 5.4.2.2). Catalysed by phosphoglucomutase: pgcA (skT53_10320); phosphomannomutase / phosphoglucomutase: skT53_06610.
3) D-Glucose 1-phosphate <=> UDP-glucose. UTP + D-Glucose 1-phosphate <=> Diphosphate + UDP-glucose (R00289, EC 2.7.7.9). Catalysed by UTP--glucose-1-phosphate uridylyltransferase: gtaB (skT53_28160).

Reaction sequence 44
1) Pyruvate + Thiamin diphosphate => 2-(alpha-Hydroxyethyl)thiamine diphosphate. Pyruvate + Thiamin diphosphate <=> 2-(alpha-Hydroxyethyl)thiamine diphosphate + CO2 (R00014, EC 1.2.4.1, 2.2.1.6). Catalysed by pyruvate dehydrogenase E1 component subunit alpha: skT53_00790, pdhA (skT53_04530); pyruvate dehydrogenase E1 component subunit beta: pdhB (skT53_00800), skT53_04540; acetolactate synthase I/II/III large subunit: skT53_18770, ilvB, skT53_32140; acetolactate synthase I/III small subunit: ilvH.
2) 2-(alpha-Hydroxyethyl)thiamine diphosphate + Enzyme N6-(lipoyl)lysine <=> [Dihydrolipoyllysine-residue acetyltransferase] S-acetyldihydrolipoyllysine + Thiamin diphosphate (R03270, EC 1.2.4.1). Catalysed by pyruvate dehydrogenase E1 component subunit alpha: skT53_00790, pdhA; pyruvate dehydrogenase E1 component subunit beta: pdhB, skT53_04540.
3) [Dihydrolipoyllysine-residue acetyltransferase] S-acetyldihydrolipoyllysine => Acetyl-CoA + Enzyme N6-(dihydrolipoyl)lysine. Acetyl-CoA + Enzyme N6-(dihydrolipoyl)lysine <=> CoA + [Dihydrolipoyllysine-residue acetyltransferase] S-acetyldihydrolipoyllysine (R02569, EC 2.3.1.12). Catalysed by pyruvate dehydrogenase E2 component (dihydrolipoyllysine-residue acetyltransferase): pdhC_1 (skT53_00810), pdhC_2 (skT53_04550).
Alternative to steps 1-3: Pyruvate <=> Acetyl-CoA. Pyruvate + CoA + NAD+ <=> Acetyl-CoA + CO2 + NADH + H+ (R00209, EC 1.2.1.104). Catalysed by pyruvate dehydrogenase E1 component subunit alpha: skT53_00790, pdhA; pyruvate dehydrogenase E1 component subunit beta: pdhB, skT53_04540; dihydrolipoyl dehydrogenase: pdhD, skT53_04560; pyruvate dehydrogenase E2 component (dihydrolipoyllysine-residue acetyltransferase): pdhC_1, pdhC_2. Alternatively: 2 Reduced ferredoxin + Acetyl-CoA + CO2 + 2 H+ <=> 2 Oxidized ferredoxin + Pyruvate + CoA (R01196, EC 1.2.7.11). Catalysed by 2-oxoglutarate/2-oxoacid ferredoxin oxidoreductase subunit alpha: skT53_14120; 2-oxoglutarate/2-oxoacid ferredoxin oxidoreductase subunit beta: skT53_14130.
4) Enzyme N6-(dihydrolipoyl)lysine <=> Enzyme N6-(lipoyl)lysine. Reaction R07618 (pdhD, skT53_04560), as in step 6 of reaction sequence 2.

Reaction sequence 45
1) Phosphatidate <=> CDP-diacylglycerol. CTP + Phosphatidate <=> Diphosphate + CDP-diacylglycerol (R01799, EC 2.7.7.41). Catalysed by phosphatidate cytidylyltransferase: cdsA (skT53_02820).
2) CDP-diacylglycerol <=> Phosphatidylserine. CDP-diacylglycerol + L-Serine <=> CMP + Phosphatidylserine (R01800, EC 2.7.8.8). Catalysed by CDP-diacylglycerol---serine O-phosphatidyltransferase: skT53_23500.
3) Phosphatidylserine <=> Phosphatidylethanolamine. Phosphatidylserine <=> Phosphatidylethanolamine + CO2 (R02055, EC 4.1.1.65). Catalysed by phosphatidylserine decarboxylase: psd (skT53_24100).

Reaction sequence 46
1) Carbamoyl phosphate + L-Ornithine <=> L-Citrulline. Carbamoyl phosphate + L-Ornithine <=> Orthophosphate + L-Citrulline (R01398, EC 2.1.3.3). Catalysed by ornithine carbamoyltransferase: argF (skT53_28930).
2) L-Citrulline + L-Aspartate <=> N-(L-Arginino)succinate. ATP + L-Citrulline + L-Aspartate <=> AMP + Diphosphate + N-(L-Arginino)succinate (R01954, EC 6.3.4.5). Catalysed by argininosuccinate synthase: argG (skT53_28940).
3) N-(L-Arginino)succinate <=> L-Arginine + Fumarate. N-(L-Arginino)succinate <=> Fumarate + L-Arginine (R01086, EC 4.3.2.1). Catalysed by argininosuccinate lyase: argH (skT53_28950).

Reaction sequence 47
1) D-Fructose 6-phosphate <=> D-Mannose 6-phosphate. D-Mannose 6-phosphate <=> D-Fructose 6-phosphate (R00772, EC 5.3.1.8). Catalysed by mannose-6-phosphate isomerase: manA (skT53_06620).
2) D-Mannose 6-phosphate <=> D-Mannose 1-phosphate (R01818, EC 5.4.2.8). Catalysed by phosphomannomutase / phosphoglucomutase: skT53_06610.
3) D-Mannose 1-phosphate <=> GDP-mannose. GTP + D-Mannose 1-phosphate <=> Diphosphate + GDP-mannose (R00885, EC 2.7.7.13). Catalysed by mannose-1-phosphate guanylyltransferase: skT53_06580; mannose-1-phosphate guanylyltransferase: manC (skT53_21010).

Reaction sequence 48
1) L-Serine <=> O-Acetyl-L-serine. L-Serine + Acetyl-CoA <=> O-Acetyl-L-serine + CoA (R00586, EC 2.3.1.30). Catalysed by serine O-acetyltransferase: cysE (skT53_23460), skT53_32060.
2) O-Acetyl-L-serine + Hydrogen sulfide <=> L-Cysteine. O-Acetyl-L-serine + Hydrogen sulfide <=> L-Cysteine + Acetate (R00897, EC 2.5.1.47). Catalysed by cysteine synthase: skT53_16390, cysK (skT53_23670).

Reaction sequence 49 (genes listed for only part of it)
1) Palmitoyl-CoA <=> trans-Hexadec-2-enoyl-CoA. Palmitoyl-CoA + FAD <=> trans-Hexadec-2-enoyl-CoA + FADH2 (R01279, EC 1.3.8.7). Catalysed by acyl-CoA dehydrogenase: skT53_04770, skT53_05970, skT53_11020, skT53_11180, skT53_11200, skT53_13390, acd (skT53_35290).
2) trans-Hexadec-2-enoyl-CoA <=> (S)-3-Hydroxyhexadecanoyl-CoA. Reaction R04738. No gene is listed for this step.
3) (S)-3-Hydroxyhexadecanoyl-CoA <=> 3-Oxopalmitoyl-CoA. (S)-3-Hydroxyhexadecanoyl-CoA + NAD+ <=> 3-Oxopalmitoyl-CoA + NADH + H+ (R04737, EC 1.1.1.35). Catalysed by 3-hydroxyacyl-CoA dehydrogenase: skT53_15810.
4) 3-Oxopalmitoyl-CoA <=> Tetradecanoyl-CoA + Acetyl-CoA. Tetradecanoyl-CoA + Acetyl-CoA <=> CoA + 3-Oxopalmitoyl-CoA (R03991, EC 2.3.1.16). Catalysed by acetyl-CoA acyltransferase: skT53_15800.
5) Tetradecanoyl-CoA <=> trans-Tetradec-2-enoyl-CoA. Tetradecanoyl-CoA + FAD <=> trans-Tetradec-2-enoyl-CoA + FADH2 (R03990, EC 1.3.8.7). Catalysed by acyl-CoA dehydrogenase: skT53_04770, skT53_05970, skT53_11020, skT53_11180, skT53_11200, skT53_13390, acd.
6) trans-Tetradec-2-enoyl-CoA <=> (S)-3-Hydroxytetradecanoyl-CoA. Reaction R04740. No gene is listed for this step.
7) (S)-3-Hydroxytetradecanoyl-CoA <=> 3-Oxotetradecanoyl-CoA. (S)-3-Hydroxytetradecanoyl-CoA + NAD+ <=> 3-Oxotetradecanoyl-CoA + NADH (R04739, EC 1.1.1.35). Catalysed by 3-hydroxyacyl-CoA dehydrogenase: skT53_15810.
8) 3-Oxotetradecanoyl-CoA <=> Lauroyl-CoA + Acetyl-CoA. Lauroyl-CoA + Acetyl-CoA <=> CoA + 3-Oxotetradecanoyl-CoA (R03858, EC 2.3.1.16). Catalysed by acetyl-CoA acyltransferase: skT53_15800.
9) Lauroyl-CoA <=> 2-trans-Dodecenoyl-CoA. Lauroyl-CoA + FAD <=> 2-trans-Dodecenoyl-CoA + FADH2 (R03857, EC 1.3.8.7). Catalysed by acyl-CoA dehydrogenase: skT53_04770, skT53_05970, skT53_11020, skT53_11180, skT53_11200, skT53_13390, acd.
10) 2-trans-Dodecenoyl-CoA <=> (S)-3-Hydroxydodecanoyl-CoA. Reaction R04170. No gene is listed for this step.
11) (S)-3-Hydroxydodecanoyl-CoA <=> 3-Oxododecanoyl-CoA. (S)-3-Hydroxydodecanoyl-CoA + NAD+ <=> 3-Oxododecanoyl-CoA + NADH + H+ (R04741, EC 1.1.1.35). Catalysed by 3-hydroxyacyl-CoA dehydrogenase: skT53_15810.
12) 3-Oxododecanoyl-CoA <=> Decanoyl-CoA + Acetyl-CoA. Decanoyl-CoA + Acetyl-CoA <=> CoA + 3-Oxododecanoyl-CoA (R04742, EC 2.3.1.16). Catalysed by acetyl-CoA acyltransferase: skT53_15800.
13) Decanoyl-CoA <=> trans-Dec-2-enoyl-CoA. Decanoyl-CoA + FAD <=> trans-Dec-2-enoyl-CoA + FADH2 (R04754, EC 1.3.8.7). Catalysed by acyl-CoA dehydrogenase: skT53_04770, skT53_05970, skT53_11020, skT53_11180, skT53_11200, skT53_13390, acd.
14) trans-Dec-2-enoyl-CoA <=> (S)-Hydroxydecanoyl-CoA. Reaction R04744. No gene is listed for this step.
15) (S)-Hydroxydecanoyl-CoA <=> 3-Oxodecanoyl-CoA. (S)-Hydroxydecanoyl-CoA + NAD+ <=> 3-Oxodecanoyl-CoA + NADH + H+ (R04743, EC 1.1.1.35). Catalysed by 3-hydroxyacyl-CoA dehydrogenase: skT53_15810.
16) 3-Oxodecanoyl-CoA <=> Octanoyl-CoA + Acetyl-CoA. Octanoyl-CoA + Acetyl-CoA <=> CoA + 3-Oxodecanoyl-CoA (R03778, EC 2.3.1.16). Catalysed by acetyl-CoA acyltransferase: skT53_15800.
17) Octanoyl-CoA <=> trans-Oct-2-enoyl-CoA. Octanoyl-CoA + FAD <=> trans-Oct-2-enoyl-CoA + FADH2 (R03777, EC 1.3.8.7). Catalysed by acyl-CoA dehydrogenase: skT53_04770, skT53_05970, skT53_11020, skT53_11180, skT53_11200, skT53_13390, acd.
18) trans-Oct-2-enoyl-CoA <=> (S)-3-Hydroxyoctanoyl-CoA. Reaction R04746. No gene is listed for this step.
19) (S)-3-Hydroxyoctanoyl-CoA <=> 3-Oxooctanoyl-CoA. (S)-3-Hydroxyoctanoyl-CoA + NAD+ <=> 3-Oxooctanoyl-CoA + NADH + H+ (R04745, EC 1.1.1.35). Catalysed by 3-hydroxyacyl-CoA dehydrogenase: skT53_15810.
20) 3-Oxooctanoyl-CoA <=> Hexanoyl-CoA + Acetyl-CoA. Hexanoyl-CoA + Acetyl-CoA <=> CoA + 3-Oxooctanoyl-CoA (R04747, EC 2.3.1.16). Catalysed by acetyl-CoA acyltransferase: skT53_15800.
21) Hexanoyl-CoA <=> trans-Hex-2-enoyl-CoA. Hexanoyl-CoA + FAD <=> trans-Hex-2-enoyl-CoA + FADH2 (R04751, EC 1.3.8.1, 1.3.8.7). Catalysed by butyryl-CoA dehydrogenase: skT53_04330, skT53_26240; acyl-CoA dehydrogenase: skT53_04770, skT53_05970, skT53_11020, skT53_11180, skT53_11200, skT53_13390, acd.
22) trans-Hex-2-enoyl-CoA <=> (S)-Hydroxyhexanoyl-CoA. Reaction R04749. No gene is listed for this step.
23) (S)-Hydroxyhexanoyl-CoA <=> 3-Oxohexanoyl-CoA. (S)-Hydroxyhexanoyl-CoA + NAD+ <=> 3-Oxohexanoyl-CoA + NADH + H+ (R04748, EC 1.1.1.35). Catalysed by 3-hydroxyacyl-CoA dehydrogenase: skT53_15810.
24) 3-Oxohexanoyl-CoA <=> Butanoyl-CoA + Acetyl-CoA. Acetyl-CoA + Butanoyl-CoA <=> CoA + 3-Oxohexanoyl-CoA (R01177, EC 2.3.1.16, 2.3.1.9). Catalysed by acetyl-CoA C-acetyltransferase: thl_1 (skT53_04310), skT53_11210, skT53_12300, skT53_18240, mmgA (skT53_26210), skT53_27020, thl_2 (skT53_29940); acetyl-CoA acyltransferase: skT53_15800.
25) Butanoyl-CoA <=> Crotonoyl-CoA. Butanoyl-CoA + FAD <=> FADH2 + Crotonoyl-CoA (R01175, EC 1.3.8.1, 1.3.8.7). Catalysed by butyryl-CoA dehydrogenase: skT53_04330, skT53_26240; acyl-CoA dehydrogenase: skT53_04770, skT53_05970, skT53_11020, skT53_11180, skT53_11200, skT53_13390, acd.
26) Crotonoyl-CoA <=> (S)-3-Hydroxybutanoyl-CoA. (S)-3-Hydroxybutanoyl-CoA <=> Crotonoyl-CoA + H2O (R03026, EC 4.2.1.150). Catalysed by short-chain-enoyl-CoA hydratase: caiD (skT53_06120), yngF (skT53_11270), skT53_18220, crt (skT53_26230).
27) (S)-3-Hydroxybutanoyl-CoA <=> Acetoacetyl-CoA. (S)-3-Hydroxybutanoyl-CoA + NAD+ <=> Acetoacetyl-CoA + NADH + H+ (R01975, EC 1.1.1.35). Catalysed by 3-hydroxyacyl-CoA dehydrogenase: skT53_15810.
28) Acetoacetyl-CoA <=> Acetyl-CoA. 2 Acetyl-CoA <=> CoA + Acetoacetyl-CoA (R00238, EC 2.3.1.16, 2.3.1.9). Catalysed by acetyl-CoA C-acetyltransferase: thl_1, skT53_11210, skT53_12300, skT53_18240, mmgA, skT53_27020, thl_2; acetyl-CoA acyltransferase: skT53_15800.

Reaction sequence 50
1) Uroporphyrinogen III <=> Precorrin 2. Reaction R03194 (skT53_10800, skT53_34260, skT53_00350), as in step 6 of reaction sequence 14.
2) Precorrin 2 <=> Sirohydrochlorin. Reaction R03947 (skT53_00330), as in step 7 of reaction sequence 14.
3) Sirohydrochlorin <=> Cobalt-sirohydrochlorin. Sirohydrochlorin + Cobalt ion <=> Cobalt-sirohydrochlorin + 2 H+ (R05807, EC 4.99.1.3). Catalysed by sirohydrochlorin cobaltochelatase: skT53_10820.
4) Cobalt-sirohydrochlorin <=> Cobalt-factor III. Cobalt-sirohydrochlorin + S-Adenosyl-L-methionine <=> Cobalt-factor III + S-Adenosyl-L-homocysteine (R05808, EC 2.1.1.151). Catalysed by precorrin-2/cobalt-factor-2 C20-methyltransferase: cbiL (skT53_10860).
5) Cobalt-factor III <=> Cobalt-precorrin 4. S-Adenosyl-L-methionine + Cobalt-factor III + Reduced acceptor <=> S-Adenosyl-L-homocysteine + Cobalt-precorrin 4 + Acceptor (R11580, EC 2.1.1.272). Catalysed by cobalt-factor III methyltransferase: skT53_10810.
6) Cobalt-precorrin 4 <=> Cobalt-precorrin 5A. Cobalt-precorrin 4 + S-Adenosyl-L-methionine <=> Cobalt-precorrin 5A + S-Adenosyl-L-homocysteine (R05810, EC 2.1.1.271). Catalysed by precorrin-4/cobalt-precorrin-4 C11-methyltransferase: cbiF (skT53_10850).
7) Cobalt-precorrin 5A <=> Cobalt-precorrin 5B. Cobalt-precorrin 5A + H2O <=> Cobalt-precorrin 5B + Acetaldehyde (R07772, EC 3.7.1.12). Catalysed by cobalt-precorrin 5A hydrolase: cbiG (skT53_10840).
8) Cobalt-precorrin 5B <=> Cobalt-precorrin 6. Cobalt-precorrin 5B + S-Adenosyl-L-methionine <=> Cobalt-precorrin 6 + S-Adenosyl-L-homocysteine (R07773, EC 2.1.1.195). Catalysed by cobalt-precorrin-5B (C1)-methyltransferase: cbiD (skT53_10880).
9) Cobalt-precorrin 6 <=> Cobalt-dihydro-precorrin 6. Cobalt-precorrin 6 + NADH + H+ <=> Cobalt-dihydro-precorrin 6 + NAD+ (R05812, EC 1.3.1.106). Catalysed by precorrin-6A/cobalt-precorrin-6A reductase: skT53_10900.
10) Cobalt-dihydro-precorrin 6 <=> Cobalt-precorrin 7. Cobalt-dihydro-precorrin 6 + S-Adenosyl-L-methionine <=> Cobalt-precorrin 7 + S-Adenosyl-L-homocysteine + CO2 (R07774, EC 2.1.1.196). Catalysed by precorrin-6B C5,15-methyltransferase / cobalt-precorrin-6B C5,C15-methyltransferase: cobL (skT53_10870).
11) Cobalt-precorrin 7 <=> Cobalt-precorrin 8. Cobalt-precorrin 7 + S-Adenosyl-L-methionine <=> Cobalt-precorrin 8 + S-Adenosyl-L-homocysteine (R07775, EC 2.1.1.289). Catalysed by precorrin-6B C5,15-methyltransferase / cobalt-precorrin-6B C5,C15-methyltransferase: cobL.
12) Cobalt-precorrin 8 <=> Cobyrinate (R05814, EC 5.4.99.60). Catalysed by precorrin-8X/cobalt-precorrin-8 methylmutase: cbiC (skT53_10890).
13) Cobyrinate <=> Cob(II)yrinate a,c diamide. Cobyrinate + 2 L-Glutamine + 2 ATP + 2 H2O <=> Cob(II)yrinate a,c diamide + 2 L-Glutamate + 2 ADP + 2 Orthophosphate (R05815, EC 6.3.5.11). Catalysed by cobyrinic acid a,c-diamide synthase: cbiA (skT53_10830).

Reaction sequence 51 (genes listed for only part of it)
1) beta-D-Glucose 6-phosphate <=> D-Glucono-1,5-lactone 6-phosphate. beta-D-Glucose 6-phosphate + NADP+ <=> D-Glucono-1,5-lactone 6-phosphate + NADPH + H+ (R02736, EC 1.1.1.363, 1.1.1.49). Catalysed by glucose-6-phosphate 1-dehydrogenase: zwf (skT53_30670). Alternatively: beta-D-Glucose 6-phosphate + NAD+ <=> D-Glucono-1,5-lactone 6-phosphate + NADH + H+ (R10907, EC 1.1.1.363). Catalysed by glucose-6-phosphate 1-dehydrogenase: zwf.
2) D-Glucono-1,5-lactone 6-phosphate <=> 6-Phospho-D-gluconate. Reaction R02035. No gene is listed for this step.
3) 6-Phospho-D-gluconate <=> D-Ribulose 5-phosphate. 6-Phospho-D-gluconate + NADP+ <=> D-Ribulose 5-phosphate + CO2 + NADPH + H+ (R01528, EC 1.1.1.44). Catalysed by 6-phosphogluconate dehydrogenase: skT53_30690. Alternatively: 6-Phospho-D-gluconate + NAD+ <=> D-Ribulose 5-phosphate + CO2 + NADH + H+ (R10221, EC 1.1.1.343). Catalysed by 6-phosphogluconate dehydrogenase: skT53_30690.
4) D-Ribulose 5-phosphate <=> D-Xylulose 5-phosphate. Reaction R01529 (rpe), as in step 4 of reaction sequence 26.
5) From the product of step 3: D-Ribulose 5-phosphate <=> D-Ribose 5-phosphate. Reaction R01056 (skT53_26520), as in step 5 of reaction sequence 26.
6) D-Ribose 5-phosphate + D-Xylulose 5-phosphate <=> Sedoheptulose 7-phosphate + D-Glyceraldehyde 3-phosphate. Reaction R01641 (skT53_28800), as in step 3 of reaction sequence 26.
7) Sedoheptulose 7-phosphate + D-Glyceraldehyde 3-phosphate <=> D-Erythrose 4-phosphate + D-Fructose 6-phosphate. Reaction R08575 (tal1), as in step 2 of reaction sequence 26.
8) D-Erythrose 4-phosphate + D-Xylulose 5-phosphate <=> D-Fructose 6-phosphate + D-Glyceraldehyde 3-phosphate. Reaction R01067 (skT53_28800), as in step 1 of reaction sequence 26.
9) D-Fructose 6-phosphate <=> alpha-D-Glucose 6-phosphate. Reaction R13199 (pgi_1, pgi_2), as in step 2 of reaction sequence 5.
10) alpha-D-Glucose 6-phosphate <=> beta-D-Glucose 6-phosphate (R02739, EC 5.3.1.9). Catalysed by glucose-6-phosphate isomerase: pgi_1, pgi_2.

Reaction sequence 52 (genes listed for only part of it)
1) Acetyl-CoA <=> Pyruvate. Reaction R01196 (skT53_14120, skT53_14130), as in the alternative to steps 1-3 of reaction sequence 44.
2) Pyruvate <=> Phosphoenolpyruvate. ATP + Pyruvate + Orthophosphate <=> AMP + Phosphoenolpyruvate + Diphosphate (R00206, EC 2.7.9.1). Catalysed by pyruvate, orthophosphate dikinase: skT53_11930.
3) Phosphoenolpyruvate <=> Oxaloacetate. Orthophosphate + Oxaloacetate <=> H2O + Phosphoenolpyruvate + CO2 (R00345, EC 4.1.1.31). Catalysed by phosphoenolpyruvate carboxylase: ppc (skT53_03740).
4) Oxaloacetate <=> (S)-Malate. Reaction R00342 (mdh), as in step 10 of reaction sequence 2.
5) (S)-Malate <=> Fumarate. Reaction R01082 (fumA, skT53_13750, fumX, skT53_34060), as in step 9 of reaction sequence 2.
6) Fumarate <=> Succinate. Reaction R02164 (fdrA, sdhA, sdhB, sdhC, frdB, skT53_22500), as in step 8 of reaction sequence 2.
7) Succinate <=> Succinyl-CoA. Reaction R00405 (sucD, sucC), as in step 7 of reaction sequence 2.
8) Succinyl-CoA <=> 2-Oxoglutarate. Reaction R01197 (skT53_14120, skT53_14130), as in the alternative to steps 4-5 of reaction sequence 2.
9) 2-Oxoglutarate <=> Isocitrate. Reaction R00267 (icd), as in step 3 of reaction sequence 2.
10) Isocitrate <=> cis-Aconitate. Reaction R01900 (citB), as in step 2 of reaction sequence 2.
11) cis-Aconitate <=> Citrate. Reaction R01325 (citB), as in step 2 of reaction sequence 2.
12) Citrate <=> (3S)-Citryl-CoA. Reaction R01322. No gene is listed for this step.
13) (3S)-Citryl-CoA <=> Oxaloacetate + Acetyl-CoA. Reaction R00354. No gene is listed for this step.

Reaction sequence 53 (genes listed for only part of it)
1) GTP <=> Formamidopyrimidine nucleoside triphosphate. Reaction R00428 (folE_1, folE_2), as in step 1 of reaction sequence 15.
2) Formamidopyrimidine nucleoside triphosphate <=> 2,5-Diaminopyrimidine nucleoside triphosphate. Reaction R05046 (folE_1, folE_2), as in step 2 of reaction sequence 15.
3) 2,5-Diaminopyrimidine nucleoside triphosphate <=> 2,5-Diamino-6-(5'-triphosphoryl-3',4'-trihydroxy-2'-oxopentyl)-amino-4-oxopyrimidine. Reaction R05048 (folE_1, folE_2), as in step 3 of reaction sequence 15.
4) 2,5-Diamino-6-(5'-triphosphoryl-3',4'-trihydroxy-2'-oxopentyl)-amino-4-oxopyrimidine <=> 7,8-Dihydroneopterin 3'-triphosphate. Reaction R04639 (folE_1, folE_2), as in step 4 of reaction sequence 15.
5) 7,8-Dihydroneopterin 3'-triphosphate <=> Dihydroneopterin phosphate. Reaction R04638. No gene is listed for this step.
6) Dihydroneopterin phosphate <=> 7,8-Dihydroneopterin. Reaction R04621. No gene is listed for this step.
7) 7,8-Dihydroneopterin <=> 6-(Hydroxymethyl)-7,8-dihydropterin. 7,8-Dihydroneopterin <=> Glycolaldehyde + 6-(Hydroxymethyl)-7,8-dihydropterin (R03504, EC 4.1.2.25). Catalysed by 7,8-dihydroneopterin aldolase/epimerase/oxygenase: folB (skT53_23650).
8) 6-(Hydroxymethyl)-7,8-dihydropterin <=> 6-Hydroxymethyl-7,8-dihydropterin diphosphate. ATP + 6-(Hydroxymethyl)-7,8-dihydropterin <=> AMP + 6-Hydroxymethyl-7,8-dihydropterin diphosphate (R03503, EC 2.7.6.3). Catalysed by 2-amino-4-hydroxy-6-hydroxymethyldihydropteridine diphosphokinase: folK (skT53_23640).
9) From the product of step 7: 6-(Hydroxymethyl)-7,8-dihydropterin <=> Dihydropteroate. 6-(Hydroxymethyl)-7,8-dihydropterin + 4-Aminobenzoate <=> Dihydropteroate + H2O (R03066, EC 2.5.1.15). Catalysed by dihydropteroate synthase: skT53_23660.
10) From the product of step 8: 6-Hydroxymethyl-7,8-dihydropterin diphosphate <=> Dihydropteroate. 6-Hydroxymethyl-7,8-dihydropterin diphosphate + 4-Aminobenzoate <=> Diphosphate + Dihydropteroate (R03067, EC 2.5.1.15). Catalysed by dihydropteroate synthase: skT53_23660.
11) Dihydropteroate <=> Dihydrofolate. ATP + Dihydropteroate + L-Glutamate <=> ADP + Orthophosphate + Dihydrofolate (R02237, EC 6.3.2.12, 6.3.2.17). Catalysed by dihydrofolate synthase / folylpolyglutamate synthase: skT53_00490.
12) Dihydrofolate <=> Tetrahydrofolate. Reaction R00936 or R00939. No gene is listed for this step.

Reaction sequence 54
1) 5-Phospho-alpha-D-ribose 1-diphosphate <=> 1-(5-Phospho-D-ribosyl)-ATP. 1-(5-Phospho-D-ribosyl)-ATP + Diphosphate <=> ATP + 5-Phospho-alpha-D-ribose 1-diphosphate (R01071, EC 2.4.2.17). Catalysed by ATP phosphoribosyltransferase: hisG (skT53_29180); ATP phosphoribosyltransferase regulatory subunit: hisZ (skT53_29170).
2) 1-(5-Phospho-D-ribosyl)-ATP <=> Phosphoribosyl-AMP. 1-(5-Phospho-D-ribosyl)-ATP + H2O <=> Phosphoribosyl-AMP + Diphosphate (R04035, EC 3.6.1.31). Catalysed by phosphoribosyl-AMP cyclohydrolase / phosphoribosyl-ATP pyrophosphohydrolase: hisI (skT53_29240).
3) Phosphoribosyl-AMP <=> 5-(5-Phospho-D-ribosylaminoformimino)-1-(5-phosphoribosyl)-imidazole-4-carboxamide. Phosphoribosyl-AMP + H2O <=> 5-(5-Phospho-D-ribosylaminoformimino)-1-(5-phosphoribosyl)-imidazole-4-carboxamide (R04037, EC 3.5.4.19). Catalysed by phosphoribosyl-AMP cyclohydrolase / phosphoribosyl-ATP pyrophosphohydrolase: hisI.
4) 5-(5-Phospho-D-ribosylaminoformimino)-1-(5-phosphoribosyl)-imidazole-4-carboxamide <=> N-(5'-Phospho-D-1'-ribulosylformimino)-5-amino-1-(5''-phospho-D-ribosyl)-4-imidazolecarboxamide (R04640, EC 5.3.1.16). Catalysed by phosphoribosylformimino-5-aminoimidazole carboxamide ribotide isomerase: hisA (skT53_29220).
5) N-(5'-Phospho-D-1'-ribulosylformimino)-5-amino-1-(5''-phospho-D-ribosyl)-4-imidazolecarboxamide <=> D-erythro-1-(Imidazol-4-yl)glycerol 3-phosphate. N-(5'-Phospho-D-1'-ribulosylformimino)-5-amino-1-(5''-phospho-D-ribosyl)-4-imidazolecarboxamide + L-Glutamine <=> D-erythro-1-(Imidazol-4-yl)glycerol 3-phosphate + 1-(5'-Phosphoribosyl)-5-amino-4-imidazolecarboxamide + L-Glutamate (R04558, EC 4.3.2.10). Catalysed by imidazole glycerol-phosphate synthase subunit HisF: hisF (skT53_29230); imidazole glycerol-phosphate synthase subunit HisH: hisH (skT53_29210).
6) D-erythro-1-(Imidazol-4-yl)glycerol 3-phosphate <=> 3-(Imidazol-4-yl)-2-oxopropyl phosphate. D-erythro-1-(Imidazol-4-yl)glycerol 3-phosphate <=> 3-(Imidazol-4-yl)-2-oxopropyl phosphate + H2O (R03457, EC 4.2.1.19). Catalysed by imidazoleglycerol-phosphate dehydratase: hisB (skT53_29200).

Name of this pathway: Metabolic pathways - Effusibacillus dendaii
KEGG pathway eff01100
